One subsystem of SRR9205822.asm1 (Gibbons-Lab/2021_microbiome_course_data), a genome-scale metabolic model of an organism or community that the file does not name: 20 reactions and 26 genes.
The model file names no subsystems; reactions are grouped by the subsystem or pathway that their identifiers have in BiGG, VMH, KEGG or MetaCyc, so a group may be only a fragment of its pathway.

1. 3-deoxy-D-arabino-heptulosonate 7-phosphate synthetase, EC 2.5.1.54
   D-Erythrose 4-phosphate + H2O + Phosphoenolpyruvate => 2-Dehydro-3-deoxy-D-arabino-heptonate 7-phosphate + Phosphate  (cytosol)
   Genes: k141_54_17 or k141_63_190

2. 3-dehydroquinate synthase, EC 4.2.3.4
   2-Dehydro-3-deoxy-D-arabino-heptonate 7-phosphate => 3-Dehydroquinate + Phosphate  (cytosol)
   Genes: k141_95_56

3. 3-dehydroquinate dehydratase, irreversible, EC 4.2.1.10
   3-Dehydroquinate => 3-Dehydroshikimate + H2O  (cytosol)
   Genes: k141_10_12 or k141_38_59 or k141_95_56

4. Shikimate dehydrogenase, EC 1.1.1.25, 1.1.1.282
   3-Dehydroshikimate + H+ + NADPH <=> NADP+ + Shikimate  (cytosol)
   Genes: k141_68_105 or k141_95_56 or k141_96_64

5. Shikimate kinase, EC 2.7.1.71
   ATP + Shikimate => ADP + H+ + Shikimate 5-phosphate  (cytosol)
   Genes: k141_93_2 or k141_95_56

6. 3-phosphoshikimate 1-carboxyvinyltransferase, EC 2.5.1.19
   Phosphoenolpyruvate + Shikimate 5-phosphate <=> 5-O-(1-Carboxyvinyl)-3-phosphoshikimate + Phosphate  (cytosol)
   Genes: k141_95_56 or k141_95_69

7. Chorismate synthase, EC 4.2.3.5
   5-O-(1-Carboxyvinyl)-3-phosphoshikimate => Chorismate + Phosphate  (cytosol)
   Genes: k141_63_65

8. Anthranilate synthase, EC 4.1.3.27
   Chorismate + L-Glutamine => Anthranilate + L-Glutamate + H+ + Pyruvate  (cytosol)
   Genes: k141_9_255 or k141_9_256 or (k141_11_95 and k141_9_256) or (k141_9_255 and k141_9_256) or (k141_9_255 and k141_9_257)

9. Anthranilate phosphoribosyltransferase, EC 2.4.2.18
   Anthranilate + 5-Phospho-alpha-D-ribose 1-diphosphate => Diphosphate + N-(5-Phospho-D-ribosyl)anthranilate  (cytosol)
   Genes: k141_9_255 or k141_9_256 or k141_9_257

10. Phosphoribosylanthranilate isomerase (irreversible), EC 5.3.1.24
   N-(5-Phospho-D-ribosyl)anthranilate => 1-(2-Carboxyphenylamino)-1-deoxy-D-ribulose 5-phosphate  (cytosol)
   Genes: k141_59_8 or k141_9_258 or k141_9_259

11. Indole-3-glycerol-phosphate synthase, EC 4.1.1.48
   1-(2-Carboxyphenylamino)-1-deoxy-D-ribulose 5-phosphate + H+ => C'-(3-Indolyl)-glycerol 3-phosphate + CO2 + H2O  (cytosol)
   Genes: k141_9_256 or k141_9_258 or k141_9_259

12. Tryptophan synthase (indoleglycerol phosphate), EC 4.2.1.20
   C'-(3-Indolyl)-glycerol 3-phosphate + L-Serine => Glyceraldehyde 3-phosphate + H2O + L-Tryptophan  (cytosol)
   Genes: k141_9_254 or k141_9_260 or (k141_10_33 and k141_9_260) or (k141_9_254 and k141_9_260) or (k141_10_33 and k141_9_254 and k141_9_260)

13. Tryptophan synthase (indoleglycerol phosphate), EC 4.1.2.8, 4.2.1.20
   C'-(3-Indolyl)-glycerol 3-phosphate => Glyceraldehyde 3-phosphate + Indole  (cytosol)
   Genes: k141_9_254 or k141_9_260 or (k141_9_254 and k141_9_260)

14. Tryptophan synthase (indole), EC 4.2.1.122, 4.2.1.20
   Indole + L-Serine => H2O + L-Tryptophan  (cytosol)
   Genes: k141_10_33 or k141_9_254 or (k141_9_254 and k141_9_260)

15. Phenylalanine transaminase, EC 2.6.1.1, 2.6.1.5, 2.6.1.57, 2.6.1.9
   2-Oxoglutarate + L-Phenylalanine <=> L-Glutamate + Phenylpyruvate  (cytosol)
   Genes: k141_12_107 or k141_71_161 or k141_95_185 or k141_9_69

16. Tyrosine transaminase, EC 2.6.1.1, 2.6.1.5, 2.6.1.57, 2.6.1.9
   2-Oxoglutarate + L-Tyrosine <=> 3-(4-Hydroxyphenyl)pyruvate + L-Glutamate  (cytosol)
   Genes: k141_12_107 or k141_71_161 or k141_95_185 or k141_9_69

17. Tyrosine transaminase  irreversible, EC 2.6.1.1, 2.6.1.5, 2.6.1.57, 2.6.1.9
   3-(4-Hydroxyphenyl)pyruvate + L-Glutamate => 2-Oxoglutarate + L-Tyrosine  (cytosol)
   Genes: k141_12_107 or k141_95_185

18. Chorismate mutase, EC 5.4.99.5
   Chorismate => Prephenate  (cytosol)
   Genes: k141_54_15 or k141_54_17 or k141_54_18

19. Prephenate dehydrogenase, EC 1.3.1.12
   NAD+ + Prephenate => 3-(4-Hydroxyphenyl)pyruvate + CO2 + NADH  (cytosol)
   Genes: k141_54_18

20. Prephenate dehydratase, EC 4.2.1.51, 4.2.1.91
   H+ + Prephenate => CO2 + H2O + Phenylpyruvate  (cytosol)
   Genes: k141_54_15

Genes: k141_9_255, k141_9_256, k141_9_257, k141_11_95, k141_54_15, k141_54_17, k141_54_18, k141_63_65, k141_63_190, k141_95_56, k141_10_12, k141_38_59, k141_9_258, k141_9_259, k141_12_107, k141_71_161, k141_95_185, k141_9_69, k141_59_8, k141_95_69, k141_68_105, k141_96_64, k141_93_2, k141_9_254, k141_9_260, k141_10_33

Subsystem: Tyrosine, Tryptophan, and Phenylalanine Metabolism